One subsystem of Acidobacteriota (hariszaf/metabolic_toy_model), a genome-scale metabolic model of an organism or community that the file does not name: 17 reactions and 23 genes.
The model file names no subsystems; reactions are grouped by the subsystem or pathway that their identifiers have in BiGG, VMH, KEGG or MetaCyc, so a group may be only a fragment of its pathway.

1. ATP:oxaloacetate carboxy-lyase (transphosphorylating;phosphoenolpyruvate-forming), EC 4.1.1.49
   ATP + Oxaloacetate => ADP + CO2 + Phosphoenolpyruvate  (cytosol)
   Genes: ENSB:VOmCwJnTvg1BLfS

2. 2-phospho-D-glycerate hydro-lyase (phosphoenolpyruvate-forming), EC 4.2.1.11
   2-Phospho-D-glycerate <=> H2O + Phosphoenolpyruvate  (cytosol)
   Genes: ENSB:HnS9GuGHQp3dLaG

3. ATP:pyruvate 2-O-phosphotransferase, EC 2.7.1.40
   ATP + Pyruvate => ADP + Phosphoenolpyruvate + H+  (cytosol)
   Genes: ENSB:jbh-D2pNskipvnz

4. Salicin 6-phosphate glucohydrolase, EC 3.2.1.86
   H2O + Salicin-6P => beta-D-Glucose 6-phosphate + Saligenin  (cytosol)
   Genes: ENSB:SORGm4Qpgclw_jc

5. beta-D-Glucose 6-phosphate ketol-isomerase, EC 5.3.1.9
   beta-D-Glucose 6-phosphate <=> D-fructose-6-phosphate  (cytosol)
   Genes: ENSB:ih_07YNBechh3CK

6. D-Glyceraldehyde-3-phosphate:NAD+ oxidoreductase(phosphorylating), EC 1.2.1.12, 1.2.1.59
   NAD + Phosphate + Glyceraldehyde3-phosphate <=> NADH + H+ + 1,3-Bisphospho-D-glycerate  (cytosol)
   Genes: ENSB:ZyNMPyRC2L01X9Q

7. ATP:3-phospho-D-glycerate 1-phosphotransferase, EC 2.7.2.3
   ATP + 3-Phosphoglycerate <=> ADP + 1,3-Bisphospho-D-glycerate  (cytosol)
   Genes: ENSB:SlYrCqvaFcpIJIN

8. D-glyceraldehyde-3-phosphate aldose-ketose-isomerase, EC 5.3.1.1
   Glyceraldehyde3-phosphate <=> Glycerone-phosphate  (cytosol)
   Genes: ENSB:lL1y6XlOgczfeiC

9. Arbutin 6-phosphate glucohydrolase, EC 3.2.1.86
   H2O + Arbutin-6P => Quinol + beta-D-Glucose 6-phosphate  (cytosol)
   Genes: ENSB:SORGm4Qpgclw_jc

10. 2-Phospho-D-glycerate 2,3-phosphomutase, EC 5.4.2.1, 5.4.2.11, 5.4.2.12
   2-Phospho-D-glycerate <=> 3-Phosphoglycerate  (cytosol)
   Genes: ENSB:3e3Pfh-6xwPjrzd

11. Ethanol:NAD+ oxidoreductase, EC 1.1.1.1, 1.1.1.71
   NAD + Ethanol <=> NADH + H+ + Acetaldehyde  (cytosol)
   Genes: ENSB:Gt-0yedKjar2r3g or ENSB:8hP1JQClgYHQIAG or ENSB:S-Bti87-ugcnh1m or ENSB:tbsscDmxcd0nq1d or ENSB:iPHqxPe8QyrUgGk

12. Acetaldehyde:NAD+ oxidoreductase, EC 1.2.1.3, 1.2.1.5
   H2O + NAD + Acetaldehyde => NADH + Acetate + 2 H+  (cytosol)
   Genes: ENSB:RaJRpKIROleZXo- or ENSB:_2-4HmMfEVlfeAt

13. Acetate:CoA ligase (AMP-forming), EC 6.2.1.1
   ATP + CoA + Acetate => PPi + AMP + Acetyl-CoA + H+  (cytosol)
   Genes: ENSB:2yzhmXK1g6e-6SE

14. acetyl-CoA:enzyme N6-(dihydrolipoyl)lysine S-acetyltransferase, EC 2.3.1.12
   Acetyl-CoA + Dihydrolipoamide <=> CoA + S-Acetyldihydrolipoamide  (cytosol)
   Genes: ENSB:Lq2RE7cRie8R1kC

15. 2-(alpha-Hydroxyethyl)thiamine diphosphate:lipoamide, EC 1.2.4.1
   Lipoamide + 2-Hydroxyethyl-ThPP <=> TPP + S-Acetyldihydrolipoamide  (cytosol)
   Genes: ENSB:Cso1oUUm-MJ-LMT or ENSB:_GAQ7aLQpXG3tLI

16. pyruvate:thiamin diphosphate acetaldehydetransferase (decarboxylating), EC 1.2.4.1, 2.2.1.6, 4.1.1.1
   Pyruvate + TPP + H+ => CO2 + 2-Hydroxyethyl-ThPP  (cytosol)
   Genes: ENSB:Cso1oUUm-MJ-LMT or ENSB:_GAQ7aLQpXG3tLI or (ENSB:F9G_IyiEPifF3jb and ENSB:q4sM0GaFOyNFOlN)

17. Acetaldehyde:NADP+ oxidoreductase, EC 1.2.1.3, 1.2.1.4, 1.2.1.5
   H2O + NADP + Acetaldehyde <=> NADPH + Acetate + 2 H+  (cytosol)
   Genes: ENSB:9NqPc8RgIY0UmLq

Genes: ENSB:VOmCwJnTvg1BLfS, ENSB:Cso1oUUm-MJ-LMT, ENSB:_GAQ7aLQpXG3tLI, ENSB:jbh-D2pNskipvnz, ENSB:SORGm4Qpgclw_jc, ENSB:ZyNMPyRC2L01X9Q, ENSB:RaJRpKIROleZXo-, ENSB:_2-4HmMfEVlfeAt, ENSB:ih_07YNBechh3CK, ENSB:lL1y6XlOgczfeiC, ENSB:Lq2RE7cRie8R1kC, ENSB:SlYrCqvaFcpIJIN, ENSB:3e3Pfh-6xwPjrzd, ENSB:Gt-0yedKjar2r3g, ENSB:8hP1JQClgYHQIAG, ENSB:S-Bti87-ugcnh1m, ENSB:tbsscDmxcd0nq1d, ENSB:iPHqxPe8QyrUgGk, ENSB:F9G_IyiEPifF3jb, ENSB:q4sM0GaFOyNFOlN, ENSB:HnS9GuGHQp3dLaG, ENSB:2yzhmXK1g6e-6SE, ENSB:9NqPc8RgIY0UmLq

Subsystem: Glycolysis / Gluconeogenesis